# De Novo Triacylglycerol Biosynthesis TG(18:3(6Z,9Z,12Z)/24:0/22:5(7Z,10Z,13Z,16Z,19Z)) (SMP0137718)

Organism: Mus musculus
Category: Metabolite Pathway / Metabolic

## Description
A triglyceride (TG, triacylglycerol, TAG, or triacylglyceride) is an ester derived from glycerol and three fatty acids. Triglycerides are the main constituents of body fat in humans and other animals, as well as vegetable fat. They are also present in the blood to enable the bidirectional transference of adipose fat and blood glucose from the liver, and are a major component of human skin oils. (Wikipedia) De novo biosynthesis of triglycerides is also known as the phosphatidic acid pathway, and it is mainly associated with the liver and adipose tissue. All membrane-localized enzymes are coloured dark green in the image. First, dihydroxyacetone phosphate (or glycerone phosphate) from glycolysis is used by the cytosolic enzyme glycerol-3-phosphate dehydrogenase [NAD(+)] to synthesize sn-glycerol 3-phosphate. Second, the mitochondrial outer membrane enzyme glycerol-3-phosphate acyltransferase esterifies an acyl-group to the sn-1 position of sn-glycerol 3-phosphate to form 1-acyl-sn-glycerol 3-phosphate (lysophosphatidic acid or LPA). The next three steps are localized to the endoplasmic reticulum membrane. The enzyme 1-acyl-sn-glycerol-3-phosphate acyltransferase converts LPA into phosphatidic acid (1,2-diacyl-sn-glycerol 3-phosphate) by esterifying an acyl-group to the sn-2 position of the glycerol backbone. Next, magnesium-dependent phosphatidate phosphatase catalyzes the conversion of phosphatidic acid into diacylglycerol. Last, the enzyme diacylglycerol O-acyltransferase synthesizes triacylglycerol from diacylglycerol and a fatty acyl-CoA.

## Reactions among these elements
1. Dihydroxyacetone phosphate + NADH => Glycerol 3-phosphate + NAD; catalyst: Glycerol-3-phosphate dehydrogenase [NAD(+)], cytoplasmic (Gpd1)
2. γ-Linolenoyl-CoA + Glycerol 3-phosphate => Coenzyme A + LysoPA(18:3(6Z,9Z,12Z)/0:0); catalyst: Glycerol-3-phosphate acyltransferase (Gpam)
3. LysoPA(18:3(6Z,9Z,12Z)/0:0) + Tetracosanoyl-CoA   => Coenzyme A + PA(18:3(6Z,9Z,12Z)/24:0); catalyst: 1-Acyl-sn-glycerol-3-phosphate acyltransferase (Agpat2)
4. PA(18:3(6Z,9Z,12Z)/24:0) + Water => DG(18:3(6Z,9Z,12Z)/24:0/0:0) + Phosphate; catalyst: Phosphatidate phosphatase (Lpin1)
5. DG(18:3(6Z,9Z,12Z)/24:0/0:0) + Clupanodonoyl-CoA => TG(18:3(6Z,9Z,12Z)/24:0/22:5(7Z,10Z,13Z,16Z,19Z)) + Coenzyme A; catalyst: Diacylglycerol O-acyltransferase

## Proteins
Glycerol-3-phosphate dehydrogenase [NAD(+)], cytoplasmic (Gpd1, P13707); Glycerol-3-phosphate dehydrogenase [NAD(+)], cytoplasmic (Gpd1, Q5DTS5); Glycerol-3-phosphate acyltransferase; 1-acyl-sn-glycerol-3-phosphate acyltransferase

## Genes in the diagram
Gpam, Agpat1, Lpin1, Dgat1

## Metabolites
Clupanodonoyl-CoA; Coenzyme A; DG(18:3(6Z,9Z,12Z)/24:0/0:0); Dihydroxyacetone phosphate; Glycerol 3-phosphate; Hydrogen Ion; LysoPA(18:3(6Z,9Z,12Z)/0:0); NAD; NADH; PA(18:3(6Z,9Z,12Z)/24:0); Phosphate; Tetracosanoyl-CoA  ; TG(18:3(6Z,9Z,12Z)/24:0/22:5(7Z,10Z,13Z,16Z,19Z)); Water; γ-Linolenoyl-CoA

## References
PMID 3027100, PMID 3755721, PMID 3015943, PMID 1721057, PMID 16682971, PMID 16141072, PMID 9299423, PMID 14656967, PMID 15367102, PMID 11792863, PMID 11138012, PMID 9789033